Glyoxylate and dicarboxylate metabolism in Acetitomaculum ruminis DSM 5522
Subsystem of Unconfirmed_Organism:_Acetitomaculum_ruminis_DSM_5522_SEED_model (opencobra/COBRA.papers), a genome-scale metabolic model of Acetitomaculum ruminis DSM 5522. It holds 3 reactions and 4 genes.
The model file names no subsystems; reactions are grouped by the subsystem or pathway that their identifiers have in BiGG, VMH, KEGG or MetaCyc, so a group may be only a fragment of its pathway.

reaction | equation | compartment | EC | gene rule | PMID
rxn00245_c0: R tartrate hydro lyase oxaloacetate forming | Tartrate -> H2O + Oxaloacetate | cytosol_0 | 4.2.1.32 | BM153_RS09885 or BM153_RS09880 | -
rxn00371_c0: Formate:NAD+ oxidoreductase | NAD + Formate -> NADH + CO2 | cytosol_0 | 1.17.1.9, 1.2.1.2 | BM153_RS02110 | -
rxn00980_c0: 2-Phosphoglycolate phosphohydrolase | H2O + 2-Phosphoglycolate -> Phosphate + Glycolate | cytosol_0 | 3.1.3.18 | BM153_RS05870 | -

Genes: BM153_RS09885, BM153_RS09880, BM153_RS02110, BM153_RS05870